One subsystem of AGORA2 Escherichia coli NCCP15657, a genome-scale metabolic model of Escherichia coli NCCP15657, version 2.01: 1155 reactions (part 2 of 6).

- L-alanyl-L-aspartate [extracellular space] <-> L-alanyl-L-aspartate [periplasm]. L-alanyl-L-aspartate diffusion extracellular to periplasm, no gene assigned.
- L-alanyl-L-aspartate [periplasm] + ATP [cytosol] + H2O [cytosol] -> ADP [cytosol] + L-alanyl-L-aspartate [cytosol] + H+ [cytosol] + phosphate [cytosol]. L-alanyl-L-aspartate transport via ABC system, periplasmatic, no gene assigned.
- L-alanyl-L-glutamine [extracellular space] <-> L-alanyl-L-glutamine [periplasm]. L-alanyl-L-glutamine diffusion extracellular to periplasm, no gene assigned.
- L-alanyl-L-glutamine [periplasm] + ATP [cytosol] + H2O [cytosol] -> ADP [cytosol] + L-alanyl-L-glutamine [cytosol] + H+ [cytosol] + phosphate [cytosol]. L-alanyl-L-glutamine transport via ABC system, periplasmatic, no gene assigned.
- L-alanyl-L-glutamate [extracellular space] <-> L-alanyl-L-glutamate [periplasm]. L-alanyl-L-glutamate diffusion extracellular to periplasm, no gene assigned.
- L-alanyl-L-glutamate [periplasm] + ATP [cytosol] + H2O [cytosol] -> ADP [cytosol] + L-alanyl-L-glutamate [cytosol] + H+ [cytosol] + phosphate [cytosol]. L-alanyl-L-glutamate transport via ABC system, periplasmatic, no gene assigned.
- L-alanylglycine [extracellular space] <-> L-alanylglycine [periplasm]. L-alanylglycine diffusion extracellular to periplasm, no gene assigned.
- L-alanylglycine [periplasm] + ATP [cytosol] + H2O [cytosol] -> ADP [cytosol] + L-alanylglycine [cytosol] + H+ [cytosol] + phosphate [cytosol]. L-alanylglycine transport via ABC system, periplasmatic, no gene assigned.
- L-alanyl-L-histidine [extracellular space] <-> L-alanyl-L-histidine [periplasm]. L-alanyl-L-histidine diffusion extracellular to periplasm, no gene assigned.
- L-alanyl-L-histidine [periplasm] + ATP [cytosol] + H2O [cytosol] -> ADP [cytosol] + L-alanyl-L-histidine [cytosol] + H+ [cytosol] + phosphate [cytosol]. L-alanyl-L-histidine transport via ABC system, periplasmatic, no gene assigned.
- L-alanyl-L-leucine [extracellular space] <-> L-alanyl-L-leucine [periplasm]. L-alanyl-L-leucine diffusion extracellular to periplasm, no gene assigned.
- L-alanyl-L-leucine [periplasm] + ATP [cytosol] + H2O [cytosol] -> ADP [cytosol] + L-alanyl-L-leucine [cytosol] + H+ [cytosol] + phosphate [cytosol]. L-alanyl-L-leucine transport via ABC system, periplasmatic, no gene assigned.
- L-alanyl-L-threonine [extracellular space] <-> L-alanyl-L-threonine [periplasm]. L-alanyl-L-threonine diffusion extracellular to periplasm, no gene assigned.
- L-alanyl-L-threonine [periplasm] + ATP [cytosol] + H2O [cytosol] -> ADP [cytosol] + L-alanyl-L-threonine [cytosol] + H+ [cytosol] + phosphate [cytosol]. L-alanyl-L-threonine transport via ABC system, periplasmatic, no gene assigned.
- D-alanine [extracellular space] <-> D-alanine [periplasm]. D-alanine diffusion extracellular to periplasm, no gene assigned.
- D-alanine [periplasm] + H+ [periplasm] <-> D-alanine [cytosol] + H+ [cytosol]. D-Alanine Transport via Proton Symport, periplasmatic, no gene assigned.
- L-alanine [extracellular space] <-> L-alanine [periplasm]. L-alanine diffusion extracellular to periplasm, no gene assigned.
- L-alanine [periplasm] <-> L-alanine [cytosol]. Transport of Alanine via Pat4, periplasmatic, no gene assigned.
- L-alanine [periplasm] + H+ [periplasm] -> L-alanine [cytosol] + H+ [cytosol]. L-alanine transport in via proton symport, periplasmatic, no gene assigned.
- Allantoin [extracellular space] <-> Allantoin [periplasm]. Allantoin diffusion extracellular to periplasm, no gene assigned.
- Allantoin [periplasm] + H+ [periplasm] <-> Allantoin [cytosol] + H+ [cytosol]. Allatoin transport in via proton symport, periplasmatic, no gene assigned.
- 4-Hydroxyalprazolam Glucuronide [extracellular space] <-> 4-Hydroxyalprazolam Glucuronide [periplasm]. 4-Hydroxyalprazolam Glucuronide diffusion extracellular to periplasm, no gene assigned.
- 4-Hydroxyalprazolam Glucuronide [periplasm] + H+ [periplasm] -> 4-Hydroxyalprazolam Glucuronide [cytosol] + H+ [cytosol]. Glucuronate transport in via proton symport 4-Hydroxyalprazolam Glucuronide, periplasmatic, no gene assigned.
- 4-Hydroxyalprazolam [cytosol] -> 4-Hydroxyalprazolam [periplasm]. beta-glucuronidase reaction product export 4-Hydroxyalprazolam, periplasmatic, no gene assigned.
- 4-Hydroxyalprazolam [extracellular space] <-> 4-Hydroxyalprazolam [periplasm]. 4-Hydroxyalprazolam diffusion extracellular to periplasm, no gene assigned.
- Alpha-Hydroxyalprazolam Glucuronide [extracellular space] <-> Alpha-Hydroxyalprazolam Glucuronide [periplasm]. Alpha-Hydroxyalprazolam Glucuronide diffusion extracellular to periplasm, no gene assigned.
- Alpha-Hydroxyalprazolam Glucuronide [periplasm] + H+ [periplasm] -> Alpha-Hydroxyalprazolam Glucuronide [cytosol] + H+ [cytosol]. Glucuronate transport in via proton symport Alpha-Hydroxyalprazolam Glucuronide, periplasmatic, no gene assigned.
- Alpha-Hydroxyalprazolam [cytosol] -> Alpha-Hydroxyalprazolam [periplasm]. beta-glucuronidase reaction product export Alpha-Hydroxyalprazolam, periplasmatic, no gene assigned.
- Alpha-Hydroxyalprazolam [extracellular space] <-> Alpha-Hydroxyalprazolam [periplasm]. Alpha-Hydroxyalprazolam diffusion extracellular to periplasm, no gene assigned.
- Desmethylalfentanil Glucuronide (AM14 Glucuronide) [extracellular space] <-> Desmethylalfentanil Glucuronide (AM14 Glucuronide) [periplasm]. Desmethylalfentanil Glucuronide (AM14 Glucuronide) diffusion extracellular to periplasm, no gene assigned.
- Desmethylalfentanil Glucuronide (AM14 Glucuronide) [periplasm] + H+ [periplasm] -> Desmethylalfentanil Glucuronide (AM14 Glucuronide) [cytosol] + H+ [cytosol]. Glucuronate transport in via proton symport Desmethylalfentanil Glucuronide (AM14 Glucuronide), periplasmatic, no gene assigned.
- Desmethylalfentanil (AM14) [cytosol] -> Desmethylalfentanil (AM14) [periplasm]. beta-glucuronidase reaction product export Desmethylalfentanil (AM14), periplasmatic, no gene assigned.
- Desmethylalfentanil (AM14) [extracellular space] <-> Desmethylalfentanil (AM14) [periplasm]. Desmethylalfentanil (AM14) diffusion extracellular to periplasm, no gene assigned.
- AM1c (cyclosporine) [cytosol] -> AM1c (cyclosporine) [periplasm]. beta-glucuronidase reaction product export AM1c (cyclosporine), periplasmatic, no gene assigned.
- AM1c (cyclosporine) [extracellular space] <-> AM1c (cyclosporine) [periplasm]. AM1c (cyclosporine) diffusion extracellular to periplasm, no gene assigned.
- AM1c-glucuronide (cyclosporine) [extracellular space] <-> AM1c-glucuronide (cyclosporine) [periplasm]. AM1c-glucuronide (cyclosporine) diffusion extracellular to periplasm, no gene assigned.
- AM1c-glucuronide (cyclosporine) [periplasm] + H+ [periplasm] -> AM1c-glucuronide (cyclosporine) [cytosol] + H+ [cytosol]. Glucuronate transport in via proton symport AM1c-glucuronide (cyclosporine), periplasmatic, no gene assigned.
- N-(4-Hydroxyphenyl)Propanamide Glucuronide (AM5 Glucuronide) [extracellular space] <-> N-(4-Hydroxyphenyl)Propanamide Glucuronide (AM5 Glucuronide) [periplasm]. N-(4-Hydroxyphenyl)Propanamide Glucuronide (AM5 Glucuronide) diffusion extracellular to periplasm, no gene assigned.
- N-(4-Hydroxyphenyl)Propanamide Glucuronide (AM5 Glucuronide) [periplasm] + H+ [periplasm] -> N-(4-Hydroxyphenyl)Propanamide Glucuronide (AM5 Glucuronide) [cytosol] + H+ [cytosol]. Glucuronate transport in via proton symport N-(4-Hydroxyphenyl)Propanamide Glucuronide (AM5 Glucuronide), periplasmatic, no gene assigned.
- N-(4-Hydroxyphenyl)Propanamide (AM5) [cytosol] -> N-(4-Hydroxyphenyl)Propanamide (AM5) [periplasm]. beta-glucuronidase reaction product export N-(4-Hydroxyphenyl)Propanamide (AM5), periplasmatic, no gene assigned.
- N-(4-Hydroxyphenyl)Propanamide (AM5) [extracellular space] <-> N-(4-Hydroxyphenyl)Propanamide (AM5) [periplasm]. N-(4-Hydroxyphenyl)Propanamide (AM5) diffusion extracellular to periplasm, no gene assigned.
- Desmethylnoralfentanil Glucuronide (AM6 Glucuronide) [extracellular space] <-> Desmethylnoralfentanil Glucuronide (AM6 Glucuronide) [periplasm]. Desmethylnoralfentanil Glucuronide (AM6 Glucuronide) diffusion extracellular to periplasm, no gene assigned.
- Desmethylnoralfentanil Glucuronide (AM6 Glucuronide) [periplasm] + H+ [periplasm] -> Desmethylnoralfentanil Glucuronide (AM6 Glucuronide) [cytosol] + H+ [cytosol]. Glucuronate transport in via proton symport Desmethylnoralfentanil Glucuronide (AM6 Glucuronide), periplasmatic, no gene assigned.
- Desmethylnoralfentanil (AM6) [cytosol] -> Desmethylnoralfentanil (AM6) [periplasm]. beta-glucuronidase reaction product export Desmethylnoralfentanil (AM6), periplasmatic, no gene assigned.
- Desmethylnoralfentanil (AM6) [extracellular space] <-> Desmethylnoralfentanil (AM6) [periplasm]. Desmethylnoralfentanil (AM6) diffusion extracellular to periplasm, no gene assigned.
- Carboxylamiodarone Glucuronide (M19) [extracellular space] <-> Carboxylamiodarone Glucuronide (M19) [periplasm]. Carboxylamiodarone Glucuronide (M19) diffusion extracellular to periplasm, no gene assigned.
- Carboxylamiodarone Glucuronide (M19) [periplasm] + H+ [periplasm] -> Carboxylamiodarone Glucuronide (M19) [cytosol] + H+ [cytosol]. Glucuronate transport in via proton symport Carboxylamiodarone Glucuronide (M19), periplasmatic, no gene assigned.
- Carboxylamiodarone (M12) [cytosol] -> Carboxylamiodarone (M12) [periplasm]. beta-glucuronidase reaction product export Carboxylamiodarone (M12), periplasmatic, no gene assigned.
- Carboxylamiodarone (M12) [extracellular space] <-> Carboxylamiodarone (M12) [periplasm]. Carboxylamiodarone (M12) diffusion extracellular to periplasm, no gene assigned.
- Amiodarone Glucuronide (M16) [extracellular space] <-> Amiodarone Glucuronide (M16) [periplasm]. Amiodarone Glucuronide (M16) diffusion extracellular to periplasm, no gene assigned.
- Amiodarone Glucuronide (M16) [periplasm] + H+ [periplasm] -> Amiodarone Glucuronide (M16) [cytosol] + H+ [cytosol]. Glucuronate transport in via proton symport Amiodarone Glucuronide (M16), periplasmatic, no gene assigned.
- Amiodarone [cytosol] -> Amiodarone [periplasm]. beta-glucuronidase reaction product export Amiodarone, periplasmatic, no gene assigned.
- Amiodarone [extracellular space] <-> Amiodarone [periplasm]. Amiodarone diffusion extracellular to periplasm, no gene assigned.
- Amantadine M6 Glucuronide [extracellular space] <-> Amantadine M6 Glucuronide [periplasm]. Amantadine M6 Glucuronide diffusion extracellular to periplasm, no gene assigned.
- Amantadine M6 Glucuronide [periplasm] + H+ [periplasm] -> Amantadine M6 Glucuronide [cytosol] + H+ [cytosol]. Glucuronate transport in via proton symport Amantadine M6 Glucuronide, periplasmatic, no gene assigned.
- Oxidation Product Of M3 M6 [cytosol] -> Oxidation Product Of M3 M6 [periplasm]. beta-glucuronidase reaction product export Oxidation Product Of M3 M6, periplasmatic, no gene assigned.
- Oxidation Product Of M3 M6 [extracellular space] <-> Oxidation Product Of M3 M6 [periplasm]. Oxidation Product Of M3 M6 diffusion extracellular to periplasm, no gene assigned.
- 4-Aminobenzoylglycine Glucuronide [extracellular space] <-> 4-Aminobenzoylglycine Glucuronide [periplasm]. 4-Aminobenzoylglycine Glucuronide diffusion extracellular to periplasm, no gene assigned.
- 4-Aminobenzoylglycine Glucuronide [periplasm] + H+ [periplasm] -> 4-Aminobenzoylglycine Glucuronide [cytosol] + H+ [cytosol]. Glucuronate transport in via proton symport 4-Aminobenzoylglycine Glucuronide, periplasmatic, no gene assigned.
- 4-Aminobenzoylglycine [cytosol] -> 4-Aminobenzoylglycine [periplasm]. beta-glucuronidase reaction product export 4-Aminobenzoylglycine, periplasmatic, no gene assigned.
- 4-Aminobenzoylglycine [extracellular space] <-> 4-Aminobenzoylglycine [periplasm]. 4-Aminobenzoylglycine diffusion extracellular to periplasm, no gene assigned.
- 7-Amino Nitrozepam [extracellular space] <-> 7-Amino Nitrozepam [periplasm]. 7-Amino Nitrozepam diffusion extracellular to periplasm, no gene assigned.
- L-arabinose [extracellular space] <-> L-arabinose [periplasm]. L-arabinose diffusion extracellular to periplasm, no gene assigned.
- L-arabinose [periplasm] + ATP [cytosol] + H2O [cytosol] -> ADP [cytosol] + L-arabinose [cytosol] + H+ [cytosol] + phosphate [cytosol]. L-arabinose transport via ABC system, periplasmatic (EC 3.6.3.17), no gene assigned.
- L-arabinose [periplasm] + H+ [periplasm] <-> L-arabinose [cytosol] + H+ [cytosol]. L-arabinose transport via proton symport, periplasmatic, no gene assigned.
- Arbutin [extracellular space] <-> Arbutin [periplasm]. Arbutin diffusion extracellular to periplasm, no gene assigned.
- Arbutin [periplasm] + Phosphoenolpyruvate [cytosol] -> Arbutin 6-phosphate [cytosol] + Pyruvate [cytosol]. arbutin transport via PEP:Pyr PTS, periplasmatic, no gene assigned.
- L-arginine [extracellular space] <-> L-arginine [periplasm]. L-arginine diffusion extracellular to periplasm, no gene assigned.
- L-arginine [periplasm] + Ornithine [cytosol] <-> L-arginine [cytosol] + Ornithine [periplasm]. Y+Lat2 Utilized Transport, periplasmatic, no gene assigned.
- ATP [cytosol] + H2O [cytosol] + Ornithine [periplasm] -> ADP [cytosol] + H+ [cytosol] + Ornithine [cytosol] + phosphate [cytosol]. ornithine transport via ABC system, periplasmatic (EC 3.6.3.21), no gene assigned.
- Ornithine [cytosol] + Putrescine [periplasm] <-> Ornithine [periplasm] + Putrescine [cytosol]. putrescine/ornithine antiporter, periplasmatic, no gene assigned.
- Ornithine [extracellular space] <-> Ornithine [periplasm]. Ornithine diffusion extracellular to periplasm, no gene assigned.
- Putrescine [cytosol] -> Putrescine [periplasm]. putrescine excretion (cytosol to extracellular), periplasmatic, no gene assigned.
- ATP [cytosol] + H2O [cytosol] + Putrescine [periplasm] -> ADP [cytosol] + H+ [cytosol] + phosphate [cytosol] + Putrescine [cytosol]. Putrescine-ABC transport, periplasmatic (EC 3.6.3.31), no gene assigned.
- H+ [periplasm] + Putrescine [periplasm] -> H+ [cytosol] + Putrescine [cytosol]. putrescine transport in via proton symport, periplasmatic, no gene assigned.
- Putrescine [extracellular space] <-> Putrescine [periplasm]. Putrescine diffusion extracellular to periplasm, no gene assigned.
- L-asparagine [extracellular space] <-> L-asparagine [periplasm]. L-asparagine diffusion extracellular to periplasm, no gene assigned.
- L-asparagine [periplasm] + H+ [periplasm] <-> L-asparagine [cytosol] + H+ [cytosol]. L-asparagine reversible transport via proton symport, periplasmatic, no gene assigned.
- arsenite [extracellular space] <-> arsenite [periplasm]. arsenite diffusion extracellular to periplasm, no gene assigned.
- arsenite [periplasm] <-> arsenite [cytosol]. arsenite transport via diffusion, periplasmatic, no gene assigned.
- arsenate [extracellular space] <-> arsenate [periplasm]. arsenate diffusion extracellular to periplasm, no gene assigned.
- arsenate [periplasm] <-> arsenate [cytosol]. Arsenate transport via permease, periplasmatic, no gene assigned.
- L-aspartate [extracellular space] <-> L-aspartate [periplasm]. L-aspartate diffusion extracellular to periplasm, no gene assigned.
- L-aspartate [periplasm] + ATP [cytosol] + H2O [cytosol] -> ADP [cytosol] + L-aspartate [cytosol] + H+ [cytosol] + phosphate [cytosol]. L-aspartate transport via ABC system, periplasmatic (EC 3.6.3.21), no gene assigned.
- L-aspartate [periplasm] + 2 H+ [periplasm] -> L-aspartate [cytosol] + 2 H+ [cytosol]. Aspartate transport via proton symport (2 H) irreversible, periplasmatic, no gene assigned.
- L-aspartate [periplasm] + 3 H+ [periplasm] -> L-aspartate [cytosol] + 3 H+ [cytosol]. L-asparate transport via proton symport (3 H), periplasmatic, no gene assigned.
- atorvastatin-acid [cytosol] -> atorvastatin-acid [periplasm]. beta-glucuronidase reaction product export atorvastatin-acid, periplasmatic, no gene assigned.
- atorvastatin-acid [extracellular space] <-> atorvastatin-acid [periplasm]. atorvastatin-acid diffusion extracellular to periplasm, no gene assigned.
- atorvastatin-acyl-glucuronide / G2 [extracellular space] <-> atorvastatin-acyl-glucuronide / G2 [periplasm]. atorvastatin-acyl-glucuronide / G2 diffusion extracellular to periplasm, no gene assigned.
- atorvastatin-acyl-glucuronide / G2 [periplasm] + H+ [periplasm] -> atorvastatin-acyl-glucuronide / G2 [cytosol] + H+ [cytosol]. Glucuronate transport in via proton symport atorvastatin-acyl-glucuronide / G2, periplasmatic, no gene assigned.
- atorvastatin-ether-glucuronide -G1 [extracellular space] <-> atorvastatin-ether-glucuronide -G1 [periplasm]. atorvastatin-ether-glucuronide -G1 diffusion extracellular to periplasm, no gene assigned.
- atorvastatin-ether-glucuronide -G1 [periplasm] + H+ [periplasm] -> atorvastatin-ether-glucuronide -G1 [cytosol] + H+ [cytosol]. Glucuronate transport in via proton symport atorvastatin-ether-glucuronide -G1, periplasmatic, no gene assigned.
- atorvastatin-lactone-ether-glucuronide / G3 [extracellular space] <-> atorvastatin-lactone-ether-glucuronide / G3 [periplasm]. atorvastatin-lactone-ether-glucuronide / G3 diffusion extracellular to periplasm, no gene assigned.
- atorvastatin-lactone-ether-glucuronide / G3 [periplasm] + H+ [periplasm] -> atorvastatin-lactone-ether-glucuronide / G3 [cytosol] + H+ [cytosol]. Glucuronate transport in via proton symport atorvastatin-lactone-ether-glucuronide / G3, periplasmatic, no gene assigned.
- atorvastatin-lactone [cytosol] -> atorvastatin-lactone [periplasm]. beta-glucuronidase reaction product export atorvastatin-lactone, periplasmatic, no gene assigned.
- atorvastatin-lactone [extracellular space] <-> atorvastatin-lactone [periplasm]. atorvastatin-lactone diffusion extracellular to periplasm, no gene assigned.
- (R)-3-hydroxybutyrate [extracellular space] <-> (R)-3-hydroxybutyrate [periplasm]. (R)-3-hydroxybutyrate diffusion extracellular to periplasm, no gene assigned.
- (R)-3-hydroxybutyrate [periplasm] <-> (R)-3-hydroxybutyrate [cytosol]. Transport of (R)-3-hydroxybutanoate [extraorganism-cytosol](passive), periplasmatic, no gene assigned.
- Bis-(P-Hydroxy-Phenyl)-Pyridyl-2-Methane Glucuronide [extracellular space] <-> Bis-(P-Hydroxy-Phenyl)-Pyridyl-2-Methane Glucuronide [periplasm]. Bis-(P-Hydroxy-Phenyl)-Pyridyl-2-Methane Glucuronide diffusion extracellular to periplasm, no gene assigned.
- Bis-(P-Hydroxy-Phenyl)-Pyridyl-2-Methane Glucuronide [periplasm] + H+ [periplasm] -> Bis-(P-Hydroxy-Phenyl)-Pyridyl-2-Methane Glucuronide [cytosol] + H+ [cytosol]. Glucuronate transport in via proton symport Bis-(P-Hydroxy-Phenyl)-Pyridyl-2-Methane Glucuronide, periplasmatic, no gene assigned.
- (Bis-(P-Hydroxyphenyl)-Pyridyl-2-Methane [cytosol] -> (Bis-(P-Hydroxyphenyl)-Pyridyl-2-Methane [periplasm]. beta-glucuronidase reaction product export (Bis-(P-Hydroxyphenyl)-Pyridyl-2-Methane, periplasmatic, no gene assigned.
- (Bis-(P-Hydroxyphenyl)-Pyridyl-2-Methane [extracellular space] <-> (Bis-(P-Hydroxyphenyl)-Pyridyl-2-Methane [periplasm]. (Bis-(P-Hydroxyphenyl)-Pyridyl-2-Methane diffusion extracellular to periplasm, no gene assigned.
- BILR 355 [cytosol] -> BILR 355 [periplasm]. beta-glucuronidase reaction product export BILR 355, periplasmatic, no gene assigned.
- BILR 355 [extracellular space] <-> BILR 355 [periplasm]. BILR 355 diffusion extracellular to periplasm, no gene assigned.
- BILR M10 [extracellular space] <-> BILR M10 [periplasm]. BILR M10 diffusion extracellular to periplasm, no gene assigned.
- BILR M10 [periplasm] + H+ [periplasm] -> BILR M10 [cytosol] + H+ [cytosol]. Glucuronate transport in via proton symport BILR M10, periplasmatic, no gene assigned.
- BILR M12 [extracellular space] <-> BILR M12 [periplasm]. BILR M12 diffusion extracellular to periplasm, no gene assigned.
- BILR M12 [periplasm] + H+ [periplasm] -> BILR M12 [cytosol] + H+ [cytosol]. Glucuronate transport in via proton symport BILR M12, periplasmatic, no gene assigned.
- BILR M14 [cytosol] -> BILR M14 [periplasm]. beta-glucuronidase reaction product export BILR M14, periplasmatic, no gene assigned.
- BILR M14 [extracellular space] <-> BILR M14 [periplasm]. BILR M14 diffusion extracellular to periplasm, no gene assigned.
- BILR M15 [extracellular space] <-> BILR M15 [periplasm]. BILR M15 diffusion extracellular to periplasm, no gene assigned.
- BILR M15 [periplasm] + H+ [periplasm] -> BILR M15 [cytosol] + H+ [cytosol]. Glucuronate transport in via proton symport BILR M15, periplasmatic, no gene assigned.
- BILR M16 [extracellular space] <-> BILR M16 [periplasm]. BILR M16 diffusion extracellular to periplasm, no gene assigned.
- BILR M16 [periplasm] + H+ [periplasm] -> BILR M16 [cytosol] + H+ [cytosol]. Glucuronate transport in via proton symport BILR M16, periplasmatic, no gene assigned.
- BILR M7 [cytosol] -> BILR M7 [periplasm]. beta-glucuronidase reaction product export BILR M7, periplasmatic, no gene assigned.
- BILR M7 [extracellular space] <-> BILR M7 [periplasm]. BILR M7 diffusion extracellular to periplasm, no gene assigned.
- Bosentan Glucuronide [extracellular space] <-> Bosentan Glucuronide [periplasm]. Bosentan Glucuronide diffusion extracellular to periplasm, no gene assigned.
- Bosentan Glucuronide [periplasm] + H+ [periplasm] -> Bosentan Glucuronide [cytosol] + H+ [cytosol]. Glucuronate transport in via proton symport Bosentan Glucuronide, periplasmatic, no gene assigned.
- Bosentan [cytosol] -> Bosentan [periplasm]. beta-glucuronidase reaction product export Bosentan, periplasmatic, no gene assigned.
- Bosentan [extracellular space] <-> Bosentan [periplasm]. Bosentan diffusion extracellular to periplasm, no gene assigned.
- Biotin [extracellular space] <-> Biotin [periplasm]. Biotin diffusion extracellular to periplasm, no gene assigned.
- Biotin [periplasm] <-> Biotin [cytosol]. Biotin uptake via permease (reversible), periplasmatic, no gene assigned.
- butanesulfonate [extracellular space] <-> butanesulfonate [periplasm]. butanesulfonate diffusion extracellular to periplasm, no gene assigned.
- ATP [cytosol] + butanesulfonate [periplasm] + H2O [cytosol] -> ADP [cytosol] + butanesulfonate [cytosol] + H+ [cytosol] + phosphate [cytosol]. butanesulfonate transport via ABC system, periplasmatic, no gene assigned.
- Benzamide [periplasm] + H+ [periplasm] <-> Benzamide [cytosol] + H+ [cytosol]. Benzamide transport via proton symport, periplasm, no gene assigned.
- Benzoic Acid Glucuronide [extracellular space] <-> Benzoic Acid Glucuronide [periplasm]. Benzoic Acid Glucuronide diffusion extracellular to periplasm, no gene assigned.
- Benzoic Acid Glucuronide [periplasm] + H+ [periplasm] -> Benzoic Acid Glucuronide [cytosol] + H+ [cytosol]. Glucuronate transport in via proton symport Benzoic Acid Glucuronide, periplasmatic, no gene assigned.
- benzoate [cytosol] -> benzoate [periplasm]. beta-glucuronidase reaction product export Benzoate, periplasmatic, no gene assigned.
- benzoate [extracellular space] <-> benzoate [periplasm]. benzoate diffusion extracellular to periplasm, no gene assigned.
- chenodeoxycholate [extracellular space] <-> chenodeoxycholate [periplasm]. chenodeoxycholate diffusion extracellular to periplasm, no gene assigned.
- chenodeoxycholate [periplasm] + H+ [periplasm] <-> chenodeoxycholate [cytosol] + H+ [cytosol]. Bile acid transport, chenodeoxycholate, periplasmatic, no gene assigned.
- calcium(2+) [extracellular space] <-> calcium(2+) [periplasm]. calcium(2+) diffusion extracellular to periplasm (EC 3.6.3.8), no gene assigned.
- calcium(2+) [periplasm] + H+ [cytosol] -> calcium(2+) [cytosol] + H+ [periplasm]. Calcium transport via proton antiport, irreversible, periplasmatic, no gene assigned.
- S-carboxy ibuprofen glucuronide [extracellular space] <-> S-carboxy ibuprofen glucuronide [periplasm]. S-carboxy ibuprofen glucuronide diffusion extracellular to periplasm, no gene assigned.
- S-carboxy ibuprofen glucuronide [periplasm] + H+ [periplasm] -> S-carboxy ibuprofen glucuronide [cytosol] + H+ [cytosol]. Glucuronate transport in via proton symport (in),S-carboxy ibuprofen glucuronide, periplasmatic, no gene assigned.
- S-carboxy ibuprofen [cytosol] -> S-carboxy ibuprofen [periplasm]. beta-glucuronidase reaction product export,S-carboxy ibuprofen, periplasmatic, no gene assigned.
- S-carboxy ibuprofen [extracellular space] <-> S-carboxy ibuprofen [periplasm]. S-carboxy ibuprofen diffusion extracellular to periplasm, no gene assigned.
- Cob(I)alamin [extracellular space] <-> Cob(I)alamin [periplasm]. Cob(I)alamin diffusion extracellular to periplasm, no gene assigned.
- ATP [cytosol] + Cob(I)alamin [periplasm] + H2O [cytosol] -> ADP [cytosol] + Cob(I)alamin [cytosol] + H+ [cytosol] + phosphate [cytosol]. Cob(1)alamin transport via ABC system, periplasmatic (EC 3.6.3.33), no gene assigned.
- Cob(I)alamin [cytosol] -> Cob(I)alamin [periplasm]. Cobalamin secretion, periplasmatic, no gene assigned.
- Cob(II)alamin [extracellular space] <-> Cob(II)alamin [periplasm]. Cob(II)alamin diffusion extracellular to periplasm, no gene assigned.
- ATP [cytosol] + Cob(II)alamin [periplasm] + H2O [cytosol] -> ADP [cytosol] + Cob(II)alamin [cytosol] + H+ [cytosol] + phosphate [cytosol]. Cob(II)alamin transport via ABC system, periplasmatic, no gene assigned.
- Carbamazepine Glucuronide [extracellular space] <-> Carbamazepine Glucuronide [periplasm]. Carbamazepine Glucuronide diffusion extracellular to periplasm, no gene assigned.
- Carbamazepine Glucuronide [periplasm] + H+ [periplasm] -> Carbamazepine Glucuronide [cytosol] + H+ [cytosol]. Glucuronate transport in via proton symport Carbamazepine Glucuronide, periplasmatic, no gene assigned.
- Carbamazepine [cytosol] -> Carbamazepine [periplasm]. beta-glucuronidase reaction product export Carbamazepine, periplasmatic, no gene assigned.
- Carbamazepine [extracellular space] <-> Carbamazepine [periplasm]. Carbamazepine diffusion extracellular to periplasm, no gene assigned.
- ATP [cytosol] + Cadmium [cytosol] + H2O [cytosol] -> ADP [cytosol] + Cadmium [periplasm] + H+ [cytosol] + phosphate [cytosol]. cadmium transport out via ABC system, periplasmatic, no gene assigned.
- Cadmium [extracellular space] <-> Cadmium [periplasm]. Cadmium diffusion extracellular to periplasm, no gene assigned.
- CD6168 Glucuronide [extracellular space] <-> CD6168 Glucuronide [periplasm]. CD6168 Glucuronide diffusion extracellular to periplasm, no gene assigned.
- CD6168 Glucuronide [periplasm] + H+ [periplasm] -> CD6168 Glucuronide [cytosol] + H+ [cytosol]. Glucuronate transport in via proton symport CD6168 Glucuronide, periplasmatic, no gene assigned.
- CD6168 [cytosol] -> CD6168 [periplasm]. beta-glucuronidase reaction product export CD6168, periplasmatic, no gene assigned.
- CD6168 [extracellular space] <-> CD6168 [periplasm]. CD6168 diffusion extracellular to periplasm, no gene assigned.
- cellobiose [extracellular space] <-> cellobiose [periplasm]. cellobiose diffusion extracellular to periplasm, no gene assigned.
- cellobiose [periplasm] + Phosphoenolpyruvate [cytosol] -> 6-Phospho-beta-D-glucosyl-(1,4)-D-glucose [cytosol] + Pyruvate [cytosol]. cellobiose transport via PEPPyr PTS, periplasmatic, no gene assigned.
- L-cysteinylglycine [extracellular space] <-> L-cysteinylglycine [periplasm]. L-cysteinylglycine diffusion extracellular to periplasm, no gene assigned.
- ATP [cytosol] + L-cysteinylglycine [periplasm] + H2O [cytosol] -> ADP [cytosol] + L-cysteinylglycine [cytosol] + H+ [cytosol] + phosphate [cytosol]. L-cysteinylglycine transport via ABC system, periplasmatic, no gene assigned.
- Chloramphenicol 3-Glucuronide [extracellular space] <-> Chloramphenicol 3-Glucuronide [periplasm]. Chloramphenicol 3-Glucuronide diffusion extracellular to periplasm, no gene assigned.
- Chloramphenicol 3-Glucuronide [periplasm] + H+ [periplasm] -> Chloramphenicol 3-Glucuronide [cytosol] + H+ [cytosol]. Glucuronate transport in via proton symport Chloramphenicol 3-Glucuronide, periplasmatic, no gene assigned.
- Chloramphenicol [cytosol] -> Chloramphenicol [periplasm]. beta-glucuronidase reaction product export Chloramphenicol, periplasmatic, no gene assigned.
- Chloramphenicol [extracellular space] <-> Chloramphenicol [periplasm]. Chloramphenicol diffusion extracellular to periplasm, no gene assigned.
- Cholate [extracellular space] <-> Cholate [periplasm]. Cholate diffusion extracellular to periplasm, no gene assigned.
- Cholate [periplasm] + H+ [periplasm] <-> Cholate [cytosol] + H+ [cytosol]. Bile acid transport, cholate, periplasmatic, no gene assigned.
- Choline [extracellular space] <-> Choline [periplasm]. Choline diffusion extracellular to periplasm, no gene assigned.
- Choline [periplasm] + H+ [periplasm] <-> Choline [cytosol] + H+ [cytosol]. choline transport via proton symport, reversible, periplasmatic, no gene assigned.
- Citrate [extracellular space] <-> Citrate [periplasm]. Citrate diffusion extracellular to periplasm, no gene assigned.
- Citrate [periplasm] + Succinate [cytosol] <-> Citrate [cytosol] + Succinate [periplasm]. Citrate transport via succinate antiport, periplasmatic, no gene assigned.
- 2 H+ [periplasm] + Succinate [periplasm] -> 2 H+ [cytosol] + Succinate [cytosol]. succinate transport via proton symport (2 H), periplasmatic, no gene assigned.
- Succinate [cytosol] <-> Succinate [periplasm]. Succinate transport via diffusion, periplasmatic, no gene assigned.
- 3 H+ [periplasm] + Succinate [periplasm] -> 3 H+ [cytosol] + Succinate [cytosol]. Succintate transport via proton symport (3 H), periplasmatic, no gene assigned.
- Succinate [extracellular space] <-> Succinate [periplasm]. Succinate diffusion extracellular to periplasm, no gene assigned.
- Carboxycelecoxib Glucuronide [extracellular space] <-> Carboxycelecoxib Glucuronide [periplasm]. Carboxycelecoxib Glucuronide diffusion extracellular to periplasm, no gene assigned.
- Carboxycelecoxib Glucuronide [periplasm] + H+ [periplasm] -> Carboxycelecoxib Glucuronide [cytosol] + H+ [cytosol]. Glucuronate transport in via proton symport Carboxycelecoxib Glucuronide, periplasmatic, no gene assigned.
- Carboxycelecoxib [cytosol] -> Carboxycelecoxib [periplasm]. beta-glucuronidase reaction product export Carboxycelecoxib, periplasmatic, no gene assigned.
- Carboxycelecoxib [extracellular space] <-> Carboxycelecoxib [periplasm]. Carboxycelecoxib diffusion extracellular to periplasm, no gene assigned.
- Celecoxib Glucuronide [extracellular space] <-> Celecoxib Glucuronide [periplasm]. Celecoxib Glucuronide diffusion extracellular to periplasm, no gene assigned.
- Celecoxib Glucuronide [periplasm] + H+ [periplasm] -> Celecoxib Glucuronide [cytosol] + H+ [cytosol]. Glucuronate transport in via proton symport Celecoxib Glucuronide, periplasmatic, no gene assigned.
- Celecoxib [cytosol] -> Celecoxib [periplasm]. beta-glucuronidase reaction product export Celecoxib, periplasmatic, no gene assigned.
- Celecoxib [extracellular space] <-> Celecoxib [periplasm]. Celecoxib diffusion extracellular to periplasm, no gene assigned.
- Clopidogrel Carboxylic Acid [cytosol] -> Clopidogrel Carboxylic Acid [periplasm]. beta-glucuronidase reaction product export Clopidogrel Carboxylic Acid, periplasmatic, no gene assigned.
- Clopidogrel Carboxylic Acid [extracellular space] <-> Clopidogrel Carboxylic Acid [periplasm]. Clopidogrel Carboxylic Acid diffusion extracellular to periplasm, no gene assigned.
- Clopidogrel Acyl-Beta-D-Glucuronide [extracellular space] <-> Clopidogrel Acyl-Beta-D-Glucuronide [periplasm]. Clopidogrel Acyl-Beta-D-Glucuronide diffusion extracellular to periplasm, no gene assigned.
- Clopidogrel Acyl-Beta-D-Glucuronide [periplasm] + H+ [periplasm] -> Clopidogrel Acyl-Beta-D-Glucuronide [cytosol] + H+ [cytosol]. Glucuronate transport in via proton symport Clopidogrel Acyl-Beta-D-Glucuronide, periplasmatic, no gene assigned.
- Chloride [extracellular space] <-> Chloride [periplasm]. Chloride diffusion extracellular to periplasm, no gene assigned.
- Chloride [periplasm] <-> Chloride [cytosol]. Major Facilitator(MFS) TCDB:2.A.1.14.6, periplasmatic, no gene assigned.
- CO2 [extracellular space] <-> CO2 [periplasm]. carbon dioxide diffusion extracellular to periplasm, no gene assigned.
- CO2 [periplasm] <-> CO2 [cytosol]. CO2 Transporter via Diffusion, periplasmatic, no gene assigned.
- Co2+ [extracellular space] <-> Co2+ [periplasm]. Co2+ diffusion extracellular to periplasm, no gene assigned.
- Co2+ [cytosol] <-> Co2+ [periplasm]. cobalt transport in/out via permease (no H+), periplasmatic, no gene assigned.
- L-Carnitine [extracellular space] <-> L-Carnitine [periplasm]. L-Carnitine diffusion extracellular to periplasm, no gene assigned.
- L-Carnitine [periplasm] + gamma-butyrobetaine [cytosol] <-> L-Carnitine [cytosol] + gamma-butyrobetaine [periplasm]. Carnitine/butyrobetaine antiporter, periplasmatic, no gene assigned.
- gamma-butyrobetaine [extracellular space] <-> gamma-butyrobetaine [periplasm]. gamma-butyrobetaine diffusion extracellular to periplasm, no gene assigned.
- cerivastatin-M1 [cytosol] -> cerivastatin-M1 [periplasm]. beta-glucuronidase reaction product export cerivastatin-M1, periplasmatic, no gene assigned.
- cerivastatin-M1 [extracellular space] <-> cerivastatin-M1 [periplasm]. cerivastatin-M1 diffusion extracellular to periplasm, no gene assigned.
- cerivastatin-M23 [cytosol] -> cerivastatin-M23 [periplasm]. beta-glucuronidase reaction product export cerivastatin-M23, periplasmatic, no gene assigned.
- cerivastatin-M23 [extracellular space] <-> cerivastatin-M23 [periplasm]. cerivastatin-M23 diffusion extracellular to periplasm, no gene assigned.
- cytosine [extracellular space] <-> cytosine [periplasm]. cytosine diffusion extracellular to periplasm, no gene assigned.
- cytosine [periplasm] + H+ [periplasm] -> cytosine [cytosol] + H+ [cytosol]. cytosine transport in via proton symport, periplasmatic, no gene assigned.
- crotonobetaine [extracellular space] <-> crotonobetaine [periplasm]. crotonobetaine diffusion extracellular to periplasm, no gene assigned.

Subsystem: Transport, periplasmatic